AGORA2 Escherichia coli KTE141: Purine catabolism
Organism: Escherichia coli KTE141
17 reactions and 28 genes.

1. 5aizc decarboxylase, EC 4.1.1.21
   5-amino-1-(5-phospho-D-ribosyl)imidazole-4-carboxylate + H+ -> 5-amino-1-(5-phospho-D-ribosyl)imidazole + CO2  (cytosol)
   Genes: (A1YS_RS18215 and A1YS_RS18210) or A1YS_RS18215 or A1YS_RS18210
   MetaNetX MNXR81638

2. 5-Hydroxyisourate amidohydrolase
   5-Hydroxyisourate + H2O <-> 5-Hydroxy-2-oxo-4-ureido-2,5-dihydro-1H-imidazole-5-carboxylate + H+  (cytosol)
   Genes: A1YS_RS15495 or WP_000126543.1

3. Adenosine Deaminase, EC 3.5.4.4
   Adenosine + H2O + H+ -> Inosine + Ammonium  (cytosol)
   Genes: A1YS_RS12785 or WP_000567511.1
   Rhea 24411; KEGG R01560; MetaNetX MNXR95432

4. Purine-Nucleoside Phosphorylase (Inosine), EC 2.4.2.1, 2.4.2.15
   Inosine + phosphate <-> Hypoxanthine + alpha-D-Ribose 1-phosphate  (cytosol)
   Genes: A1YS_RS20900 or A1YS_RS08600 or (WP_000283878.1 or WP_000224879.1)
   Rhea 27649; KEGG R01863; MetaNetX MNXR103347

5. Purine-Nucleoside Phosphorylase (Deoxyinosine), EC 2.4.2.1, 2.4.2.4
   Deoxyinosine + phosphate <-> 2-Deoxy-D-ribose 1-phosphate + Hypoxanthine  (cytosol)
   Genes: A1YS_RS20900 or A1YS_RS08600 or (WP_000224879.1 or WP_000283878.1)
   Rhea 27753; KEGG R02748; MetaNetX MNXR103348

6. Purine-Nucleoside Phosphorylase (Deoxyadenosine), EC 2.4.2.1
   2-deoxyadenosine + phosphate <-> 2-Deoxy-D-ribose 1-phosphate + Adenine  (cytosol)
   Genes: A1YS_RS20900 or A1YS_RS08600 or (WP_000283878.1 or WP_000224879.1)
   Rhea 27745; KEGG R02557; MetaNetX MNXR103344

7. Purine-Nucleoside Phosphorylase (Deoxyguanosine), EC 2.4.2.1, 2.4.2.4
   Deoxyguanosine + phosphate <-> 2-Deoxy-D-ribose 1-phosphate + Guanine  (cytosol)
   Genes: A1YS_RS20900 or A1YS_RS08600 or (WP_000283878.1 or WP_000224879.1)
   Rhea 27741; KEGG R01969; MetaNetX MNXR103346

8. Guanine Deaminase, EC 3.5.4.3
   Guanine + H2O + H+ -> Ammonium + Xanthine  (cytosol)
   Genes: (WP_000012245.1 or A1YS_RS0124130) or (A1YS_RS12785 or WP_000567511.1)
   Rhea 14668; KEGG R01676; MetaNetX MNXR100464

9. Xanthine phosphoribosyltransferase, reversible, EC 2.4.2.22, 2.4.2.8
   Diphosphate + Xanthosine 5-phosphate <-> 5-Phospho-alpha-D-ribose 1-diphosphate + Xanthine  (cytosol)
   Genes: A1YS_RS20185 or A1YS_RS19315 or WP_001291991.1
   MetaNetX MNXR70076

10. Xanthine:NAD+ Oxidoreductase, EC 1.17.1.4
   H2O + NAD+ + Xanthine -> H+ + NADH + Urate  (cytosol)
   Genes: A1YS_RS06605 and A1YS_RS06610 and A1YS_RS06615
   MetaNetX MNXR5348

11. Purine-Nucleoside Phosphorylase (Guanosine), EC 2.4.2.1, 2.4.2.15
   Guanosine + phosphate <-> Guanine + alpha-D-Ribose 1-phosphate  (cytosol)
   Genes: A1YS_RS20900 or A1YS_RS08600 or (WP_000283878.1 or WP_000224879.1)
   Rhea 13236; KEGG R02147; MetaNetX MNXR103345

12. Purine nucleoside:orthophosphate ribosyltransferase
   Nebularine + phosphate <-> Purine + alpha-D-Ribose 1-phosphate  (cytosol)
   Genes: WP_000224879.1 or WP_000283878.1

13. adenosine hydrolase, EC 3.2.2.8
   Adenosine + H2O -> Adenine + D-ribose  (cytosol)
   Genes: A1YS_RS20670 or A1YS_RS09705
   MetaNetX MNXR68287

14. allantoinase, EC 3.5.2.5
   Allantoin + H2O -> allantoate + H+  (cytosol)
   Genes: A1YS_RS18265
   MetaNetX MNXR81659

15. 5-Nucleotidase (IMP), EC 3.1.3.5, 3.1.3.99
   H2O + IMP -> Inosine + phosphate  (cytosol)
   Genes: A1YS_RS00800 or A1YS_RS00810 or A1YS_RS00815 or A1YS_RS18400
   Rhea 27721; KEGG R01126; MetaNetX MNXR102030

16. ureidoglycolate dehydrogenase, EC 1.1.1.154
   NAD+ + (-)-Ureidoglycolate -> H+ + NADH + Oxalureate  (cytosol)
   Genes: (WP_000703882.1 or A1YS_RS18240 or WP_000214542.1) or (WP_000703882.1 or WP_000214542.1 or A1YS_RS18240)
   MetaNetX MNXR5296

17. (S)-urdglyc[c]:nad[c]P+ oxidoreductase, EC 1.1.1.154
   NADP+ + (-)-Ureidoglycolate <-> H+ + NADPH + Oxalureate  (cytosol)
   Genes: (A1YS_RS18240 or WP_000214542.1 or WP_000703882.1) or (WP_000703882.1 or WP_000214542.1 or A1YS_RS18240)
   MetaNetX MNXR6856